# Butanoate metabolism - Bacillus amyloliquefaciens IT-45
KEGG pathway bami00650
Organism: Bacillus amyloliquefaciens IT-45 (Prokaryotes > Bacteria > Bacilli > Bacillus)
Genes are placed on KEGG's reference pathway by orthology. The organism may not use every step.
Class: Metabolism > Carbohydrate metabolism

## Ketone body biosynthesis, acetyl-CoA => acetoacetate/3-hydroxybutyrate/acetone (module M00088, partly present)
(1) Acetyl-CoA <=> Acetoacetyl-CoA. 2 Acetyl-CoA <=> CoA + Acetoacetyl-CoA (R00238, EC 2.3.1.9). Catalysed by acetyl-CoA C-acetyltransferase: KSO_008170, KSO_014590.
(2) Acetoacetyl-CoA + Acetyl-CoA => (S)-3-Hydroxy-3-methylglutaryl-CoA. Reaction R01978. No gene is listed for this step.
(3) (S)-3-Hydroxy-3-methylglutaryl-CoA => Acetoacetate + Acetyl-CoA. (S)-3-Hydroxy-3-methylglutaryl-CoA <=> Acetyl-CoA + Acetoacetate (R01360, EC 4.1.3.4). Catalysed by hydroxymethylglutaryl-CoA lyase: KSO_010190.
(4) Acetoacetate <=> (R)-3-Hydroxybutanoate. (R)-3-Hydroxybutanoate + NAD+ <=> Acetoacetate + NADH + H+ (R01361, EC 1.1.1.30). Catalysed by 3-hydroxybutyrate dehydrogenase: KSO_000175, KSO_010265.
(5) From the product of step 3: Acetoacetate => Acetone. Acetoacetate <=> Acetone + CO2 (R01366, EC 4.1.1.4). Catalysed by acetoacetate decarboxylase: KSO_004145.

## GABA (gamma-Aminobutyrate) shunt (module M00027, partly present)
(1) L-Glutamate => 4-Aminobutanoate. Reaction R00261. No gene is listed for this step.
(2) 4-Aminobutanoate <=> Succinate semialdehyde. 4-Aminobutanoate + 2-Oxoglutarate <=> Succinate semialdehyde + L-Glutamate (R01648, EC 2.6.1.19). Catalysed by 4-aminobutyrate aminotransferase / (S)-3-amino-2-methylpropionate transaminase / 5-aminovalerate transaminase: KSO_017615.
(3) Succinate semialdehyde => Succinate. Succinate semialdehyde + NAD+ + H2O <=> Succinate + NADH + H+ (R00713, EC 1.2.1.16). Catalysed by succinate-semialdehyde dehydrogenase / glutarate-semialdehyde dehydrogenase: KSO_017610. Alternatively: Succinate semialdehyde + NADP+ + H2O <=> Succinate + NADPH + H+ (R00714, EC 1.2.1.16, 1.2.1.79). Catalysed by succinate-semialdehyde dehydrogenase / glutarate-semialdehyde dehydrogenase: KSO_017610.

## Further reactions
* Acetoacetate <=> Acetoacetyl-CoA. Succinyl-CoA + Acetoacetate <=> Succinate + Acetoacetyl-CoA (R00410, EC 2.8.3.5). Catalysed by 3-oxoacid CoA-transferase subunit A: KSO_010255; 3-oxoacid CoA-transferase subunit B: KSO_010260.
* Acetoacetyl-CoA <=> Acetoacetate. Acetoacetyl-CoA + Acetate <=> Acetoacetate + Acetyl-CoA (R01359, EC 2.8.3.8). Catalysed by acetate CoA/acetoacetate CoA-transferase alpha subunit: KSO_009565; acetate CoA/acetoacetate CoA-transferase beta subunit: KSO_009570.
* Succinate <=> Fumarate. Quinone + Succinate <=> Hydroquinone + Fumarate (R02164, EC 1.3.5.1). Catalysed by succinate dehydrogenase flavoprotein subunit: sdhA (KSO_006295); succinate dehydrogenase iron-sulfur subunit: sdhB (KSO_006300); succinate dehydrogenase cytochrome b subunit: KSO_006290.
* (R)-Malate <=> Pyruvate. (R)-Malate + NAD+ <=> Pyruvate + CO2 + NADH + H+ (R00215, EC 1.1.1.83). Catalysed by tartrate dehydrogenase/decarboxylase / D-malate dehydrogenase: KSO_016700.
* Pyruvate => (S)-2-Acetolactate. (S)-2-Acetolactate + CO2 <=> 2 Pyruvate (R00226, EC 2.2.1.6). Catalysed by acetolactate synthase I/II/III large subunit: KSO_002485, KSO_006365; acetolactate synthase I/III small subunit: ilvH (KSO_006370).
* (S)-2-Acetolactate => (R)-Acetoin. (S)-2-Acetolactate <=> (R)-Acetoin + CO2 (R02948, EC 4.1.1.5). Catalysed by acetolactate decarboxylase: KSO_002490.
* (R)-Acetoin <=> (R,R)-Butane-2,3-diol. (R,R)-Butane-2,3-diol + NAD+ <=> (R)-Acetoin + NADH + H+ (R02946, EC 1.1.1.4). Catalysed by (R,R)-butanediol dehydrogenase / meso-butanediol dehydrogenase / diacetyl reductase: KSO_018590, KSO_016445.
* Diacetyl => (R)-Acetoin. (R)-Acetoin + NAD+ <=> Diacetyl + NADH + H+ (R02855, EC 1.1.1.303). Catalysed by (R,R)-butanediol dehydrogenase / meso-butanediol dehydrogenase / diacetyl reductase: KSO_018590, KSO_016445.
* Butanoyl-CoA <=> Butanoylphosphate. Butanoyl-CoA + Orthophosphate <=> CoA + Butanoylphosphate (R01174, EC 2.3.1.19). Catalysed by phosphate butyryltransferase: KSO_008210.
* Butanoyl-CoA <=> Butanoic acid. Butanoyl-CoA + Acetate <=> Butanoic acid + Acetyl-CoA (R01179, EC 2.8.3.8). Catalysed by acetate CoA/acetoacetate CoA-transferase alpha subunit: KSO_009565; acetate CoA/acetoacetate CoA-transferase beta subunit: KSO_009570.
* Butanoic acid <=> Butanoylphosphate. ATP + Butanoic acid <=> ADP + Butanoylphosphate (R01688, EC 2.7.2.7). Catalysed by butyrate kinase: KSO_008220.
* Crotonoyl-CoA <=> (S)-3-Hydroxybutanoyl-CoA. (S)-3-Hydroxybutanoyl-CoA <=> Crotonoyl-CoA + H2O (R03026, EC 4.2.1.150). Catalysed by short-chain-enoyl-CoA hydratase: KSO_010195.
* (S)-3-Hydroxybutanoyl-CoA <=> Acetoacetyl-CoA. (S)-3-Hydroxybutanoyl-CoA + NAD+ <=> Acetoacetyl-CoA + NADH + H+ (R01975, EC 1.1.1.35). Catalysed by 3-hydroxyacyl-CoA dehydrogenase: KSO_004185.
* (S)-3-Hydroxybutanoyl-CoA <=> Acetoacetyl-CoA. (S)-3-Hydroxybutanoyl-CoA + NADP+ <=> Acetoacetyl-CoA + NADPH + H+ (R01976, EC 1.1.1.157). Catalysed by 3-hydroxybutyryl-CoA dehydrogenase: KSO_008175.
* meso-2,3-Butanediol <=> (S)-Acetoin. meso-2,3-Butanediol + NAD+ <=> (S)-Acetoin + NADH + H+ (R10504, EC 1.1.1.-). Catalysed by (R,R)-butanediol dehydrogenase / meso-butanediol dehydrogenase / diacetyl reductase: KSO_018590, KSO_016445.
